Pentose and glucuronate interconversions in Lacticaseibacillus rhamnosus
Subsystem of Lactobacillus rhamnosus PEL6 (Tjmoutinho/Lactobacillus), a genome-scale metabolic model of Lacticaseibacillus rhamnosus. It holds 14 reactions and 17 genes.
The model file names no subsystems; reactions are grouped by the subsystem or pathway that their identifiers have in BiGG, VMH, KEGG or MetaCyc, so a group may be only a fragment of its pathway.

1. L-ribulose-5-phosphate 4-epimerase (rxn04082_c), EC 5.1.3.4
   L-ribulose-5-phosphate <=> D-Xylulose5-phosphate  (cytosol)
   Genes: 1457396_._3_._peg_._2175

2. ATP:D-xylulose 5-phosphotransferase (rxn01199_c), EC 2.7.1.17
   ATP + D-Lyxulose <=> ADP + H+ + D-Xylulose5-phosphate  (cytosol)
   Genes: 1457396_._3_._peg_._2153

3. ATP:D-ribulose 5-phosphotransferase (rxn01114_c), EC 2.7.1.16, 2.7.1.47
   ATP + D-Ribulose <=> ADP + H+ + D-Ribulose5-phosphate  (cytosol)
   Genes: 1457396_._3_._peg_._2499

4. D-xylose aldose-ketose-isomerase (rxn01044_c), EC 5.3.1.5
   Xylose <=> D-Lyxulose  (cytosol)
   Genes: 1457396_._3_._peg_._270 or 1457396_._3_._peg_._321

5. UTP:alpha-D-glucose-1-phosphate uridylyltransferase (rxn00213_c), EC 2.7.7.9
   UTP + Glucose-1-phosphate <=> PPi + UDP-glucose  (cytosol)
   Genes: 1457396_._3_._peg_._244

6. D-Galacturonate aldose-ketose-isomerase (rxn01457_c), EC 5.3.1.12
   D-Galacturonate <=> D-Tagaturonate  (cytosol)
   Genes: 1457396_._3_._peg_._997 or 1457396_._3_._peg_._998

7. ATP:L-xylulose 1-phosphotransferase (rxn01390_c), EC 2.7.1.5
   ATP + L-Lyxulose <=> ADP + H+ + L-Xylulose 1-phosphate  (cytosol)
   Genes: 1457396_._3_._peg_._2647 or 1457396_._3_._peg_._2653

8. L-xylulose 1-phosphate glycolaldehyde-lyase (glycerone-phosphate-forming) (rxn01308_c), EC 4.1.2.19
   L-Xylulose 1-phosphate <=> Glycerone-phosphate + Glycolaldehyde  (cytosol)
   Genes: 1457396_._3_._peg_._1364

9. L-ribulose-5-phosphate 3-epimerase (rxn02321_c), EC 5.-.-.-, 5.1.3.1, 5.1.3.22
   L-ribulose-5-phosphate <=> L-Xylulose 5-phosphate  (cytosol)
   Genes: 1457396_._3_._peg_._1535 or 1457396_._3_._peg_._842

10. D-Mannonate:NAD+ 5-oxidoreductase (rxn01775_c), EC 1.1.1.57
   NAD + D-Mannonate <=> NADH + H+ + D-Fructuronate  (cytosol)
   Genes: 1457396_._3_._peg_._995

11. D-glucuronate aldose-ketose-isomerase (rxn01080_c), EC 5.3.1.12
   Glucuronate <=> D-Fructuronate  (cytosol)
   Genes: 1457396_._3_._peg_._997 or 1457396_._3_._peg_._998

12. L-Arabitol:NADP+ 1-oxidoreductase (rxn01291_c), EC 1.1.1.21
   NADP + L-Lyxitol <=> NADPH + H+ + L-Arabinose  (cytosol)
   Genes: 1457396_._3_._peg_._1822

13. L-Arabinose aldose-ketose-isomerase (rxn01292_c), EC 5.3.1.4
   L-Arabinose <=> L-Ribulose  (cytosol)
   Genes: 1457396_._3_._peg_._2477

14. D-mannonate hydro-lyase (rxn03885_c), EC 4.2.1.8
   D-Mannonate => H2O + 2-keto-3-deoxygluconate  (cytosol)
   Genes: 1457396_._3_._peg_._996

Genes: 1457396_._3_._peg_._2153, 1457396_._3_._peg_._2175, 1457396_._3_._peg_._2499, 1457396_._3_._peg_._2477, 1457396_._3_._peg_._270, 1457396_._3_._peg_._321, 1457396_._3_._peg_._244, 1457396_._3_._peg_._997, 1457396_._3_._peg_._998, 1457396_._3_._peg_._2647, 1457396_._3_._peg_._2653, 1457396_._3_._peg_._1535, 1457396_._3_._peg_._842, 1457396_._3_._peg_._995, 1457396_._3_._peg_._1822, 1457396_._3_._peg_._996, 1457396_._3_._peg_._1364